One subsystem of Path2Models BMID000000142409, a genome-scale metabolic model of Chlamydia psittaci WS/RT/E30: 1 reaction and 1 gene.
The model assigns no subsystems; reactions are grouped by the KEGG pathway of their KEGG reaction, so a group may be only a fragment of its pathway. Arrows are two-way because the pipeline did not curate directions.

1. UDP-N-acetylmuramoyl-L-alanine:D-glutamate ligase(ADP-forming), EC 6.3.2.9
   H(+) + ADP + phosphate + UDP-N-acetylmuramoyl-L-alanyl-D-glutamate(4-) <=> UDP-N-acetylmuramoyl-L-alaninate(3-) + ATP + D-glutamate  (intracellular)
   Genes: B601_0924

Subsystem: D-Glutamine and D-glutamate metabolism